AGORA2 Salmonella enterica subsp enterica serovar Agona str 27 O 98: Purine synthesis
Organism: Salmonella enterica subsp enterica serovar Agona str 27 O 98
13 reactions and 13 genes.

1. adenylsuccinate lyase (ADSL1r), EC 4.3.2.2
   N6-(1,2-Dicarboxyethyl)-AMP ⇌ AMP + Fumarate  (cytosol)
   Genes: (SA27_RS15780 or WP_000423763.1) or (SA27_RS15780 or WP_000423763.1)

2. adenylosuccinate lyase (ADSL2r), EC 4.3.2.2
   (S)-2-[5-Amino-1-(5-phospho-D-ribosyl)imidazole-4-carboxamido]succinate ⇌ 5-Amino-1-(5-Phospho-D-ribosyl)imidazole-4-carboxamide + Fumarate  (cytosol)
   Genes: (WP_000423763.1 or SA27_RS15780) or (WP_000423763.1 or SA27_RS15780)

3. Phosphoribosylaminoimidazolecarboxamide Formyltransferase (AICART), EC 2.1.2.3
   10-Formyltetrahydrofolate + 5-Amino-1-(5-Phospho-D-ribosyl)imidazole-4-carboxamide ⇌ 5-Formamido-1-(5-phospho-D-ribosyl)imidazole-4-carboxamide + 5,6,7,8-Tetrahydrofolate  (cytosol)
   Genes: 1265645.3.4690_12.peg

4. IMP Cyclohydrolase (IMPC), EC 2.1.2.3, 3.5.4.10
   H2O + IMP ⇌ 5-Formamido-1-(5-phospho-D-ribosyl)imidazole-4-carboxamide  (cytosol)
   Genes: 1265645.3.4690_12.peg

5. Glutamine Phosphoribosyldiphosphate Amidotransferase (GLUPRT), EC 2.4.2.14
   L-glutamine + H2O + 5-Phospho-alpha-D-ribose 1-diphosphate → L-glutamate + Diphosphate + 5-Phospho-beta-D-ribosylamine  (cytosol)
   Genes: 1265645.3.2241.peg

6. phosphoribosylglycinamide synthetase (PRAGS), EC 6.3.4.13
   ATP + Glycine + 5-Phospho-beta-D-ribosylamine → ADP + N1-(5-Phospho-D-ribosyl)glycinamide + H+ + phosphate  (cytosol)
   Genes: 1265645.3.4691.peg

7. phosphoribosylglycinamide formyltransferase, irreversible (GARFTi), EC 2.1.2.2
   10-Formyltetrahydrofolate + N1-(5-Phospho-D-ribosyl)glycinamide → N2-Formyl-N1-(5-phospho-D-ribosyl)glycinamide + H+ + 5,6,7,8-Tetrahydrofolate  (cytosol)
   Genes: 1265645.3.1097_3.peg

8. Phosphoribosylformylglycinamidine Synthase (PRFGS), EC 6.3.5.3
   ATP + N2-Formyl-N1-(5-phospho-D-ribosyl)glycinamide + L-glutamine + H2O → ADP + 2-(Formamido)-N1-(5-phospho-D-ribosyl)acetamidine + L-glutamate + H+ + phosphate  (cytosol)
   Genes: 1265645.3.3256_5_6.peg or 1265645.3.3256_5_6.peg

9. phosphoribosylaminoimidazole synthase (PRAIS), EC 6.3.3.1
   ATP + 2-(Formamido)-N1-(5-phospho-D-ribosyl)acetamidine → ADP + 5-amino-1-(5-phospho-D-ribosyl)imidazole + 2 H+ + phosphate  (cytosol)
   Genes: 1265645.3.1098_8.peg

10. Phosphoribosylaminoimidazole carboxylase (AIRC4), EC 4.1.1.21
   5-amino-1-(5-phospho-D-ribosyl)imidazole + ATP + Bicarbonate → 5-amino-1-(5-phospho-D-ribosyl)imidazole-4-carboxylate + ADP + H+ + phosphate  (cytosol)
   Genes: 1265645.3.1388_15.peg

11. phosphoribosylaminoimidazolesuccinocarboxamide synthase (PRASCSi), EC 6.3.2.6
   5-amino-1-(5-phospho-D-ribosyl)imidazole-4-carboxylate + L-aspartate + ATP → (S)-2-[5-Amino-1-(5-phospho-D-ribosyl)imidazole-4-carboxamido]succinate + ADP + H+ + phosphate  (cytosol)
   Genes: 1265645.3.1113_10.peg

12. GAR transformylase-T (GART), EC 2.1.2.-
   ATP + Formate + N1-(5-Phospho-D-ribosyl)glycinamide → ADP + N2-Formyl-N1-(5-phospho-D-ribosyl)glycinamide + H+ + phosphate  (cytosol)
   Genes: SA27_RS09420 or WP_000173431.1

13. Insosine Kinase (INSK), EC 2.7.1.73
   ATP + Inosine → ADP + H+ + IMP  (cytosol)
   Genes: SA27_RS13400